One subsystem of AGORA2 Bacteroides sp 3 1 40A, a genome-scale metabolic model of Bacteroides sp 3 1 40A, version 2.01: 15 reactions and 15 genes.

1. L-aspartate oxidase, EC 1.4.3.16
   L-aspartate + H2O + O2 -> Hydrogen peroxide + Ammonium + Oxaloacetate  (cytosol)
   Genes: 469593.3.peg.928
   MetaNetX MNXR81763

2. L-aspartate oxidase, EC 1.4.3.16
   L-aspartate + O2 -> Hydrogen peroxide + H+ + Iminoaspartate  (cytosol)
   Genes: 469593.3.928.peg
   MetaNetX MNXR81767

3. quinolinate synthase, EC 4.1.99.-
   Dihydroxyacetone phosphate + Iminoaspartate -> 2 H2O + phosphate + quinolinate(2-)  (cytosol)
   Genes: 469593.3.886.peg
   MetaNetX MNXR84092

4. Nicotinate-Nucleotide Diphosphorylase (Carboxylating), EC 2.4.2.19
   2 H+ + 5-Phospho-alpha-D-ribose 1-diphosphate + quinolinate(2-) -> CO2 + Nicotinate D-ribonucleotide + Diphosphate  (cytosol)
   Genes: 469593.3.2454.peg
   Rhea 12736; KEGG R03348; MetaNetX MNXR101980

5. Nicotinate-Nucleotide Adenylyltransferase, EC 2.7.7.1, 2.7.7.18
   ATP + H+ + Nicotinate D-ribonucleotide -> Deamino-NAD+ + Diphosphate  (cytosol)
   Genes: 469593.3.4670.peg
   Rhea 22863; KEGG R03005; MetaNetX MNXR101978

6. NAD synthase (nh3), EC 6.3.1.5, 6.3.5.1
   ATP + Deamino-NAD+ + Ammonium -> AMP + H+ + NAD+ + Diphosphate  (cytosol)
   Genes: 469593.3.2444.peg
   Rhea 21191; KEGG R00189; MetaNetX MNXR101897

7. NAD Synthase (Glutamine-Hydrolysing), EC 6.3.5.1
   ATP + Deamino-NAD+ + L-glutamine + H2O -> AMP + L-glutamate + H+ + NAD+ + Diphosphate  (cytosol)
   Genes: 469593.3.peg.2444
   Rhea 24387; KEGG R00257; MetaNetX MNXR97678

8. Nicotinate-nucleotide dimethylbenzimidazole phosphoribosyltransferase, EC 2.4.2.21
   5,6-Dimethylbenzimidazole + Nicotinate D-ribonucleotide -> N1-(5-Phospho-alpha-D-ribosyl)-5,6-dimethylbenzimidazole + H+ + Nicotinate  (cytosol)
   Genes: 469593.3.peg.1578
   MetaNetX MNXR3837

9. nucleotide phosphatase, EC 2.4.2.1
   H+ + Nicotinate + alpha-D-Ribose 1-phosphate <-> Nicotinate D-ribonucleoside + phosphate  (cytosol)
   Genes: 469593.3.peg.1876 or 469593.3.peg.6
   MetaNetX MNXR3856

10. Nicotinate D-Ribonucleoside Kinase, EC 2.7.1.173
   ATP + Nicotinate D-ribonucleoside -> ADP + H+ + Nicotinate D-ribonucleotide  (cytosol)
   Rhea 25571; KEGG R03347; MetaNetX MNXR101960

11. Nicotinate D-Ribonucleotide Phosphohydrolase, EC 3.1.3.-, 3.1.3.5
   H2O + Nicotinate D-ribonucleotide -> Nicotinate D-ribonucleoside + phosphate  (cytosol)
   Genes: (469593.3.peg.3724 and 469593.3.peg.3725 and 469593.3.peg.3726) or 469593.3.peg.3998
   Rhea 30938; KEGG R03346; MetaNetX MNXR102027

12. L-aspartate oxidase, EC 1.4.3.16
   L-aspartate + FMN -> Reduced FMN + H+ + Iminoaspartate  (cytosol)
   Genes: 469593.3.peg.928

13. NAD Kinase, EC 2.7.1.23
   ATP + NAD+ -> ADP + H+ + NADP+  (cytosol)
   Genes: 469593.3.peg.462
   Rhea 18632; KEGG R00104; MetaNetX MNXR101882

14. NAD kinase (dTTP), EC 2.7.1.23
   dTTP + NAD+ -> dTDP + H+ + NADP+  (cytosol)
   Genes: 469593.3.peg.462
   MetaNetX MNXR94325

15. Purine-Nucleoside Phosphorylase, EC 2.4.2.-, 2.4.2.1
   phosphate + N-Ribosylnicotinamide <-> H+ + Nicotinamide + alpha-D-Ribose 1-phosphate  (cytosol)
   Genes: 469593.3.peg.1876 or 469593.3.peg.6 or 469593.3.peg.6
   KEGG R02294; MetaNetX MNXR103048

Subsystem: NAD metabolism